B_producta (DriesClose/Validation-PaRMMoSaHN): D-sorbitol biosynthesis I
Organism: an organism or community that the file does not name
4 reactions and 2 genes.

1. D-glucose-6-phosphate aldose-ketose-isomerase (rxn00558_c0), EC 5.3.1.9
   D-glucose-6-phosphate ⇌ D-fructose-6-phosphate  (cytosol)
   Genes: OCPOBL_16605 or OCPOBL_20340

2. beta-D-Glucose 6-phosphate ketol-isomerase (rxn02380_c0), EC 5.3.1.9
   beta-D-Glucose 6-phosphate ⇌ D-fructose-6-phosphate  (cytosol)
   Genes: OCPOBL_16605 or OCPOBL_20340

3. alpha-D-Glucose 6-phosphate ketol-isomerase (rxn01977_c0), EC 5.3.1.9
   D-glucose-6-phosphate ⇌ beta-D-Glucose 6-phosphate  (cytosol)
   Genes: OCPOBL_16605 or OCPOBL_20340

4. alpha-D-Glucose 6-phosphate ketol-isomerase (rxn15364_c0), EC 5.3.1.9
   6-O-phosphonato-alpha-D-glucopyranose ⇌ 6-O-phosphonato-beta-D-fructofuranose  (cytosol)
   Genes: OCPOBL_16605 or OCPOBL_20340